# 2-Oxocarboxylic acid metabolism - Eggerthella lenta
KEGG pathway ele01210
Organism: Eggerthella lenta (Prokaryotes > Bacteria > Actinomycetota > Eggerthella)
The steps and any description are KEGG's general ones. This genome's genes are matched to them by orthology.
Class: Pathway map

Valine/isoleucine biosynthesis, pyruvate => valine / 2-oxobutanoate => isoleucine (module M00019, complete in this genome)
1. Pyruvate => (S)-2-Acetolactate. (S)-2-Acetolactate + CO2 <=> 2 Pyruvate (R00226, EC 2.2.1.6). Catalysed by acetolactate synthase I/II/III large subunit: Elen_1877; acetolactate synthase I/III small subunit: Elen_1876.
2. (S)-2-Acetolactate <=> 3-Hydroxy-3-methyl-2-oxobutanoic acid (R05071, EC 1.1.1.86). Catalysed by ketol-acid reductoisomerase: Elen_1875.
3. 3-Hydroxy-3-methyl-2-oxobutanoic acid => (R)-2,3-Dihydroxy-3-methylbutanoate. (R)-2,3-Dihydroxy-3-methylbutanoate + NADP+ <=> 3-Hydroxy-3-methyl-2-oxobutanoic acid + NADPH + H+ (R04440, EC 1.1.1.86). Catalysed by ketol-acid reductoisomerase: Elen_1875.
Alternative to steps 2-3: (S)-2-Acetolactate => (R)-2,3-Dihydroxy-3-methylbutanoate. (R)-2,3-Dihydroxy-3-methylbutanoate + NADP+ <=> (S)-2-Acetolactate + NADPH + H+ (R04439, EC 1.1.1.86). Catalysed by ketol-acid reductoisomerase: Elen_1875.
4. (R)-2,3-Dihydroxy-3-methylbutanoate => 3-Methyl-2-oxobutanoic acid. (R)-2,3-Dihydroxy-3-methylbutanoate <=> 3-Methyl-2-oxobutanoic acid + H2O (R04441, EC 4.2.1.9). Catalysed by dihydroxy-acid dehydratase: Elen_1878.
5. 3-Methyl-2-oxobutanoic acid <=> L-Valine. L-Valine + 2-Oxoglutarate <=> 3-Methyl-2-oxobutanoic acid + L-Glutamate (R01214, EC 2.6.1.42). Catalysed by branched-chain amino acid aminotransferase: Elen_0379.
6. New starting compound: 2-Oxobutanoate => (S)-2-Aceto-2-hydroxybutanoate. Pyruvate + 2-Oxobutanoate <=> (S)-2-Aceto-2-hydroxybutanoate + CO2 (R08648, EC 2.2.1.6). Catalysed by acetolactate synthase I/II/III large subunit: Elen_1877; acetolactate synthase I/III small subunit: Elen_1876.
7. (S)-2-Aceto-2-hydroxybutanoate <=> (R)-3-Hydroxy-3-methyl-2-oxopentanoate (R05069, EC 1.1.1.86). Catalysed by ketol-acid reductoisomerase: Elen_1875.
8. (R)-3-Hydroxy-3-methyl-2-oxopentanoate => (R)-2,3-Dihydroxy-3-methylpentanoate. (R)-2,3-Dihydroxy-3-methylpentanoate + NADP+ <=> (R)-3-Hydroxy-3-methyl-2-oxopentanoate + NADPH + H+ (R05068, EC 1.1.1.86). Catalysed by ketol-acid reductoisomerase: Elen_1875.
9. (R)-2,3-Dihydroxy-3-methylpentanoate => (S)-3-Methyl-2-oxopentanoic acid. (R)-2,3-Dihydroxy-3-methylpentanoate <=> (S)-3-Methyl-2-oxopentanoic acid + H2O (R05070, EC 4.2.1.9). Catalysed by dihydroxy-acid dehydratase: Elen_1878.
10. (S)-3-Methyl-2-oxopentanoic acid <=> L-Isoleucine. L-Isoleucine + 2-Oxoglutarate <=> (S)-3-Methyl-2-oxopentanoic acid + L-Glutamate (R02199, EC 2.6.1.42). Catalysed by branched-chain amino acid aminotransferase: Elen_0379.

Citrate cycle, first carbon oxidation, oxaloacetate => 2-oxoglutarate (module M00010, complete in this genome)
1. Oxaloacetate + Acetyl-CoA => Citrate. Citrate + CoA <=> Acetyl-CoA + H2O + Oxaloacetate (R00351, EC 2.3.3.1, 2.3.3.5). Catalysed by citrate synthase: Elen_0085.
2. Citrate => Isocitrate. Citrate <=> cis-Aconitate + H2O (R01325, EC 4.2.1.3). Catalysed by aconitate hydratase: Elen_2333. Then: Isocitrate <=> cis-Aconitate + H2O (R01900, EC 4.2.1.3). Catalysed by aconitate hydratase: Elen_2333. Alternatively: Citrate <=> Isocitrate (R01324, EC 4.2.1.3). Catalysed by aconitate hydratase: Elen_2333.
3. Isocitrate => 2-Oxoglutarate. Isocitrate + NADP+ <=> Oxalosuccinate + NADPH + H+ (R01899, EC 1.1.1.42). Catalysed by isocitrate dehydrogenase: Elen_1459. Then: Oxalosuccinate <=> 2-Oxoglutarate + CO2 (R00268, EC 1.1.1.42). Catalysed by isocitrate dehydrogenase: Elen_1459. Alternatively: Isocitrate + NADP+ <=> 2-Oxoglutarate + CO2 + NADPH + H+ (R00267, EC 1.1.1.42). Catalysed by isocitrate dehydrogenase: Elen_1459. Alternatively: Isocitrate + NAD+ <=> 2-Oxoglutarate + CO2 + NADH + H+ (R00709, EC 1.1.1.41). Catalysed by isocitrate dehydrogenase (NAD+): Elen_2334.

Ornithine biosynthesis, glutamate => ornithine (module M00028, complete in this genome)
1. L-Glutamate => N-Acetyl-L-glutamate. Acetyl-CoA + L-Glutamate <=> CoA + N-Acetyl-L-glutamate (R00259, EC 2.3.1.1). Catalysed by glutamate N-acetyltransferase / amino-acid N-acetyltransferase: Elen_0033, Elen_2343.
2. N-Acetyl-L-glutamate => N-Acetyl-L-glutamate 5-phosphate. ATP + N-Acetyl-L-glutamate <=> ADP + N-Acetyl-L-glutamate 5-phosphate (R02649, EC 2.7.2.8). Catalysed by acetylglutamate kinase: Elen_2342.
3. N-Acetyl-L-glutamate 5-phosphate => N-Acetyl-L-glutamate 5-semialdehyde. N-Acetyl-L-glutamate 5-semialdehyde + Orthophosphate + NADP+ <=> N-Acetyl-L-glutamate 5-phosphate + NADPH + H+ (R03443, EC 1.2.1.38). Catalysed by N-acetyl-gamma-glutamyl-phosphate reductase: Elen_2344.
4. N-Acetyl-L-glutamate 5-semialdehyde => N-Acetylornithine. N-Acetylornithine + 2-Oxoglutarate <=> N-Acetyl-L-glutamate 5-semialdehyde + L-Glutamate (R02283, EC 2.6.1.11). Catalysed by acetylornithine/N-succinyldiaminopimelate aminotransferase: Elen_2341.
5. N-Acetylornithine => L-Ornithine. N-Acetylornithine + L-Glutamate <=> L-Ornithine + N-Acetyl-L-glutamate (R02282, EC 2.3.1.35). Catalysed by glutamate N-acetyltransferase / amino-acid N-acetyltransferase: Elen_0033, Elen_2343.

Leucine biosynthesis, 2-oxoisovalerate => 2-oxoisocaproate (module M00432, complete in this genome)
1. 3-Methyl-2-oxobutanoic acid + Acetyl-CoA => alpha-Isopropylmalate. alpha-Isopropylmalate + CoA <=> Acetyl-CoA + 3-Methyl-2-oxobutanoic acid + H2O (R01213, EC 2.3.3.13). Catalysed by 2-isopropylmalate synthase: Elen_0380, Elen_1866.
2. alpha-Isopropylmalate => (2R,3S)-3-Isopropylmalate. alpha-Isopropylmalate <=> 2-Isopropylmaleate + H2O (R03968, EC 4.2.1.33). Catalysed by 3-isopropylmalate/(R)-2-methylmalate dehydratase large subunit: Elen_0583; 3-isopropylmalate/(R)-2-methylmalate dehydratase small subunit: Elen_0584. Then: (2R,3S)-3-Isopropylmalate <=> 2-Isopropylmaleate + H2O (R04001, EC 4.2.1.33). Catalysed by 3-isopropylmalate/(R)-2-methylmalate dehydratase large subunit: Elen_0583; 3-isopropylmalate/(R)-2-methylmalate dehydratase small subunit: Elen_0584.
3. (2R,3S)-3-Isopropylmalate => 4-Methyl-2-oxopentanoate. (2R,3S)-3-Isopropylmalate + NAD+ <=> (2S)-2-Isopropyl-3-oxosuccinate + NADH + H+ (R04426, EC 1.1.1.85). Catalysed by 3-isopropylmalate dehydrogenase: Elen_0585. Then: 4-Methyl-2-oxopentanoate + CO2 <=> (2S)-2-Isopropyl-3-oxosuccinate (R01652). Non-enzymatic.

Isoleucine biosynthesis, pyruvate => 2-oxobutanoate (module M00535, partly present)
1. Pyruvate => (R)-2-Methylmalate. Reaction R07399. No gene is listed for this step.
2. (R)-2-Methylmalate => 2-Methylmaleate. (R)-2-Methylmalate <=> 2-Methylmaleate + H2O (R03896, EC 4.2.1.35). Catalysed by 3-isopropylmalate/(R)-2-methylmalate dehydratase large subunit: Elen_0583; 3-isopropylmalate/(R)-2-methylmalate dehydratase small subunit: Elen_0584.
3. 2-Methylmaleate => D-erythro-3-Methylmalate. 2-Methylmaleate + H2O <=> D-erythro-3-Methylmalate (R03898, EC 4.2.1.35). Catalysed by 3-isopropylmalate/(R)-2-methylmalate dehydratase large subunit: Elen_0583; 3-isopropylmalate/(R)-2-methylmalate dehydratase small subunit: Elen_0584.
4. D-erythro-3-Methylmalate => 2-Oxobutanoate. 2-Oxobutanoate + CO2 + NADH + H+ <=> D-erythro-3-Methylmalate + NAD+ (R00994, EC 1.1.1.85). Catalysed by 3-isopropylmalate dehydrogenase: Elen_0585.

Further reactions
L-Aspartate => 4-Phospho-L-aspartate. ATP + L-Aspartate <=> ADP + 4-Phospho-L-aspartate (R00480, EC 2.7.2.4). Catalysed by aspartate kinase: Elen_2702.
4-Phospho-L-aspartate => L-Aspartate 4-semialdehyde. L-Aspartate 4-semialdehyde + Orthophosphate + NADP+ <=> 4-Phospho-L-aspartate + NADPH + H+ (R02291, EC 1.2.1.11). Catalysed by aspartate-semialdehyde dehydrogenase: Elen_2701.
2-Oxoglutarate <=> L-Glutamate. L-Alanine + 2-Oxoglutarate <=> Pyruvate + L-Glutamate (R00258, EC 2.6.1.2). Catalysed by alanine-synthesizing transaminase: Elen_1468.
Links 2-Oxoglutarate + L-Phenylalanine and L-Glutamate + Phenylpyruvate. L-Phenylalanine + 2-Oxoglutarate <=> Phenylpyruvate + L-Glutamate (R00694, EC 2.6.1.1). Catalysed by aspartate aminotransferase: Elen_0186.
Links 2-Oxoglutarate + L-Tyrosine and L-Glutamate + 3-(4-Hydroxyphenyl)pyruvate. L-Tyrosine + 2-Oxoglutarate <=> 3-(4-Hydroxyphenyl)pyruvate + L-Glutamate (R00734, EC 2.6.1.1). Catalysed by aspartate aminotransferase: Elen_0186.
2-Oxoglutarate => Succinyl-CoA. 2 Reduced ferredoxin + Succinyl-CoA + CO2 + 2 H+ <=> 2 Oxidized ferredoxin + 2-Oxoglutarate + CoA (R01197, EC 1.2.7.11, 1.2.7.3). Catalysed by 2-oxoglutarate/2-oxoacid ferredoxin oxidoreductase subunit alpha: Elen_1705; 2-oxoglutarate/2-oxoacid ferredoxin oxidoreductase subunit beta: Elen_1704; 2-oxoglutarate ferredoxin oxidoreductase subunit delta: Elen_1706; 2-oxoglutarate ferredoxin oxidoreductase subunit gamma: Elen_1703.
Pyruvate => Acetyl-CoA. 2 Reduced ferredoxin + Acetyl-CoA + CO2 + 2 H+ <=> 2 Oxidized ferredoxin + Pyruvate + CoA (R01196, EC 1.2.7.1, 1.2.7.11). Catalysed by pyruvate ferredoxin oxidoreductase alpha subunit: Elen_0417; pyruvate ferredoxin oxidoreductase beta subunit: Elen_0418; pyruvate ferredoxin oxidoreductase gamma subunit: Elen_0416; 2-oxoglutarate/2-oxoacid ferredoxin oxidoreductase subunit alpha: Elen_1705; 2-oxoglutarate/2-oxoacid ferredoxin oxidoreductase subunit beta: Elen_1704; pyruvate-ferredoxin/flavodoxin oxidoreductase: Elen_2143.
Pyruvate => Acetyl-CoA. Pyruvate + CoA + Oxidized flavodoxin <=> Acetyl-CoA + CO2 + Reduced flavodoxin (R10866, EC 1.2.8.1). Catalysed by pyruvate-ferredoxin/flavodoxin oxidoreductase: Elen_2143.
2-Oxobutanoate => Propanoyl-CoA. 2 Oxidized ferredoxin + 2-Oxobutanoate + CoA <=> 2 Reduced ferredoxin + Propanoyl-CoA + CO2 + 2 H+ (R01199, EC 1.2.7.1). Catalysed by pyruvate ferredoxin oxidoreductase alpha subunit: Elen_0417; pyruvate ferredoxin oxidoreductase beta subunit: Elen_0418; pyruvate ferredoxin oxidoreductase gamma subunit: Elen_0416.
2-Oxobutanoate <=> (S)-2-Aminobutanoate. (S)-2-Aminobutanoate + 2-Oxoglutarate <=> 2-Oxobutanoate + L-Glutamate (R10991, EC 2.6.1.42). Catalysed by branched-chain amino acid aminotransferase: Elen_0379.
Oxaloacetate <=> L-Aspartate. L-Aspartate + 2-Oxoglutarate <=> Oxaloacetate + L-Glutamate (R00355, EC 2.6.1.1). Catalysed by aspartate aminotransferase: Elen_0186.
alpha-Isopropylmalate => (2R,3S)-3-Isopropylmalate. (2R,3S)-3-Isopropylmalate <=> alpha-Isopropylmalate (R10170, EC 4.2.1.33). Catalysed by 3-isopropylmalate/(R)-2-methylmalate dehydratase large subunit: Elen_0583; 3-isopropylmalate/(R)-2-methylmalate dehydratase small subunit: Elen_0584.
(2R,3S)-3-Isopropylmalate => 4-Methyl-2-oxopentanoate. (2R,3S)-3-Isopropylmalate + NAD+ <=> 4-Methyl-2-oxopentanoate + CO2 + NADH + H+ (R10052, EC 1.1.1.85). Catalysed by 3-isopropylmalate dehydrogenase: Elen_0585.
4-Methyl-2-oxopentanoate <=> L-Leucine. L-Leucine + 2-Oxoglutarate <=> 4-Methyl-2-oxopentanoate + L-Glutamate (R01090, EC 2.6.1.42). Catalysed by branched-chain amino acid aminotransferase: Elen_0379.
2-(2'-Methylthio)ethylmalic acid <=> 3-(2'-Methylthio)ethylmalic acid (R08620, EC 4.2.1.170). Catalysed by 3-isopropylmalate/(R)-2-methylmalate dehydratase large subunit: Elen_0583.
Links 2-Oxo-5-methylthiopentanoic acid and Homomethionine. 2-Oxo-5-methylthiopentanoic acid + L-Amino acid <=> Homomethionine + 2-Oxo acid (R08622, EC 2.6.1.-). Catalysed by branched-chain amino acid aminotransferase: Elen_0379.
2-(3'-Methylthio)propylmalic acid <=> 3-(3'-Methylthio)propylmalic acid (R08624, EC 4.2.1.170). Catalysed by 3-isopropylmalate/(R)-2-methylmalate dehydratase large subunit: Elen_0583.
Links 2-Oxo-6-methylthiohexanoic acid and Dihomomethionine. 2-Oxo-6-methylthiohexanoic acid + L-Amino acid <=> Dihomomethionine + 2-Oxo acid (R08626, EC 2.6.1.-). Catalysed by branched-chain amino acid aminotransferase: Elen_0379.
2-(4'-Methylthio)butylmalic acid <=> 3-(4'-Methylthio)butylmalic acid (R08628, EC 4.2.1.170). Catalysed by 3-isopropylmalate/(R)-2-methylmalate dehydratase large subunit: Elen_0583.
2-(5'-Methylthio)pentylmalic acid <=> 3-(5'-Methylthio)pentylmalic acid (R08634, EC 4.2.1.170). Catalysed by 3-isopropylmalate/(R)-2-methylmalate dehydratase large subunit: Elen_0583.
2-(6'-Methylthio)hexylmalic acid <=> 3-(6'-Methylthio)hexylmalic acid (R08641, EC 4.2.1.170). Catalysed by 3-isopropylmalate/(R)-2-methylmalate dehydratase large subunit: Elen_0583.
2-(7'-Methylthio)heptylmalic acid <=> 3-(7'-Methylthio)heptylmalic acid (R08645, EC 4.2.1.170). Catalysed by 3-isopropylmalate/(R)-2-methylmalate dehydratase large subunit: Elen_0583.

Modules complete in this genome
Valine/isoleucine biosynthesis, pyruvate => valine / 2-oxobutanoate => isoleucine (M00019)
Ornithine biosynthesis, glutamate => ornithine (M00028)
Citrate cycle, first carbon oxidation, oxaloacetate => 2-oxoglutarate (M00010)
Leucine biosynthesis, 2-oxoisovalerate => 2-oxoisocaproate (M00432)
Pyruvate oxidation, pyruvate => acetyl-CoA (M00307)
